Path2Models BMID000000141699: Fructose and mannose metabolism
Organism: Nocardia farcinica (strain IFM 10152)
15 reactions and 13 genes.
The model assigns no subsystems; reactions are grouped by the KEGG pathway of their KEGG reaction, so a group may be only a fragment of its pathway. Arrows are two-way because the pipeline did not curate directions.

1. D-fructose-1,6-bisphosphate D-glyceraldehyde-3-phosphate-lyase (glycerone-phosphate-forming), EC 4.1.2.13
   D-fructofuranose 1,6-bisphosphate(4-) <=> D-glyceraldehyde 3-phosphate + glycerone phosphate  (intracellular)
   Genes: fbaA

2. D-glyceraldehyde-3-phosphate aldose-ketose-isomerase, EC 5.3.1.1
   glycerone phosphate <=> D-glyceraldehyde 3-phosphate  (intracellular)
   Genes: tpiA

3. D-Fructose 1-phosphate D-glyceraldehyde-3-phosphate-lyase, EC 4.1.2.13
   D-glyceraldehyde + glycerone phosphate <=> D-fructofuranose 1-phosphate(2-)  (intracellular)
   Genes: fbaA

4. Protein-N(pai)-phosphohistidine:sugar N(pai)-phosphotransferase, EC 2.7.1.69
   2 H(+) + Protein histidine + D-fructofuranose 1-phosphate(2-) <=> beta-D-fructofuranose + Protein N(pi)-phospho-L-histidine  (intracellular)
   Genes: NFA_RS14275

5. ATP:D-fructose 1-phosphotransferase, EC 2.7.1.3
   H(+) + ADP + D-fructofuranose 1-phosphate(2-) <=> beta-D-fructofuranose + ATP  (intracellular)
   Genes: NFA_RS14275

6. ATP:D-fructose-1-phosphate 6-phosphotransferase, EC 2.7.1.56
   H(+) + D-fructofuranose 1,6-bisphosphate(4-) + ADP <=> ATP + D-fructofuranose 1-phosphate(2-)  (intracellular)
   Genes: NFA_RS14280

7. ATP:D-fructose-6-phosphate 1-phosphotransferase, EC 2.7.1.11
   H(+) + D-fructofuranose 1,6-bisphosphate(4-) + ADP <=> ATP + beta-D-fructofuranose 6-phosphate(2-)  (intracellular)
   Genes: NFA_RS21065 or glpX

8. D-Fructose-1,6-bisphosphate 1-phosphohydrolase, EC 3.1.3.11
   H2O + D-fructofuranose 1,6-bisphosphate(4-) <=> beta-D-fructofuranose 6-phosphate(2-) + phosphate  (intracellular)
   Genes: glpX or NFA_RS21065

9. D-mannose-6-phosphate aldose-ketose-isomerase, EC 5.3.1.8
   beta-D-fructofuranose 6-phosphate(2-) <=> D-mannopyranose 6-phosphate(2-)  (intracellular)
   Genes: manA

10. D-mannose 6-phosphate 1,6-phosphomutase, EC 5.4.2.8
   alpha-D-mannose 1-phosphate(2-) <=> D-mannopyranose 6-phosphate(2-)  (intracellular)
   Genes: NFA_RS22935 or NFA_RS04870

11. diphosphate:D-fructose-6-phosphate 1-phosphotransferase, EC 2.7.1.90
   H(+) + D-fructofuranose 1,6-bisphosphate(4-) + phosphate <=> diphosphate(3-) + beta-D-fructofuranose 6-phosphate(2-)  (intracellular)
   Genes: NFA_RS21065 or glpX

12. GTP:alpha-D-mannose-1-phosphate guanylyltransferase, EC 2.7.7.13
   H(+) + GTP + alpha-D-mannose 1-phosphate(2-) <=> diphosphate(3-) + GDP-alpha-D-mannose  (intracellular)
   Genes: manB

13. GDP:D-mannose-1-phosphate guanylyltransferase, EC 2.7.7.22
   H(+) + GDP-alpha-D-mannose + phosphate <=> H(+) + GDP(2-) + alpha-D-mannose 1-phosphate(2-)  (intracellular)
   Genes: manB

14. ATP:L-rhamnulose 1-phosphotransferase, EC 2.7.1.5
   H(+) + L-rhamnulose 1-phosphate(2-) + ADP <=> L-rhamnulose + ATP  (intracellular)
   Genes: NFA_RS16445

15. R03234, EC 1.1.1.-
   H(+) + NADPH + L-sorbose 1-phosphate <=> D-glucitol 6-phosphate + NADP(+)  (intracellular)
   Genes: NFA_RS11385 or NFA_RS15355